acetylene degradation in Brevundimonas naejangsanensis
Subsystem of Brevundimonas-naejangsanensis (paromita98/RECONSTRUCTION-OF-GENOME-SCALE-METABOLIC-MODEL), a genome-scale metabolic model of Brevundimonas naejangsanensis. It holds 21 reactions and 1 gene.

- ATP + Acetate <-> ADP + Acetylphosphate in the cytosol. ATP:acetate phosphotransferase (EC 2.7.2.15, 2.7.2.1), encoded by NZ_CP032707_1_1821008_1819830. KEGG R00315; MetaNetX MNXR95269.
- Phosphate + Acetyl-CoA <-> CoA + Acetylphosphate in the cytosol. acetyl-CoA:phosphate acetyltransferase (EC 2.3.1.8), no gene assigned. KEGG R00230; MetaNetX MNXR103319.
- NAD + Ethanol <-> H+ + NADH + Acetaldehyde in the cytosol. Ethanol:NAD+ oxidoreductase (EC 1.1.1.1), no gene assigned. KEGG R00754; MetaNetX MNXR95725.
- NAD + CoA + Acetaldehyde <-> H+ + NADH + Acetyl-CoA in the cytosol. acetaldehyde:NAD+ oxidoreductase (CoA-acetylating) (EC 1.2.1.10), no gene assigned. KEGG R00228; MetaNetX MNXR95210.
- NAD + Glycerol <-> H+ + NADH + D-Glyceraldehyde in the cytosol. Glycerol:NAD+ oxidoreductase (EC 1.1.1.1), no gene assigned. KEGG R01036; MetaNetX MNXR95709.
- NAD + CoA + Butanal <-> H+ + NADH + Butyryl-CoA in the cytosol. butanal:NAD+ oxidoreductase (CoA-acylating) (EC 1.2.1.10), no gene assigned. KEGG R01172; MetaNetX MNXR96320.
- NAD + Retinol <-> H+ + NADH + Retinal in the cytosol. Retinol:NAD+ oxidoreductase (EC 1.1.1.1), no gene assigned. KEGG R02124; MetaNetX MNXR103439.
- H+ + NADH + Propanal <-> NAD + Optal in the cytosol. Propane-1,3-diol:NAD+ 1-oxidoreductase (EC 1.1.1.1), no gene assigned. KEGG R02377; MetaNetX MNXR95727.
- NAD + 2-phenylethanol <-> H+ + NADH + alpha-Tolualdehyde in the cytosol. Phenylethylalcohol:NAD+ oxidoreductase (EC 1.1.1.1), no gene assigned. KEGG R02611; MetaNetX MNXR95722.
- NAD + Tyrosol <-> H+ + NADH + 4-Hydroxyphenylacetaldehyde in the cytosol. 4-Hydroxyphenylethanol:NAD+ oxidoreductase (EC 1.1.1.1), no gene assigned. KEGG R04304; MetaNetX MNXR108795.
- NAD + 5beta-Cholestane-3alpha,7alpha,26-triol <-> H+ + NADH + 3alpha,7alpha-Dihydroxy-5beta-cholestan-26-al in the cytosol. rxn03282 (EC 1.1.1.1), no gene assigned. KEGG R04805; MetaNetX MNXR109129.
- NAD + 3,4-Dihydroxyphenylethyleneglycol <-> H+ + NADH + 3,4-Dihydroxymandelaldehyde in the cytosol. 3,4-Dihydroxyphenylethyleneglycol:NAD+ oxidoreductase (EC 1.1.1.1), no gene assigned. KEGG R04880; MetaNetX MNXR94833.
- NAD + Isoamyl alcohol <-> H+ + NADH + 3-Methylbutanal in the cytosol. 3-Methylbutanol:NAD(P) oxidoreductase (EC 1.1.1.1), no gene assigned. MetaNetX MNXR95720.
- NAD + 1-Naphthalenemethanol <-> H+ + NADH + 1-Naphthaldehyde in the cytosol. 1-hydroxymethylnaphthalene:NAD+ oxidoreductase (EC 1.1.1.1), no gene assigned. KEGG R06917; MetaNetX MNXR110642.
- NAD + (2-Naphthyl)methanol <-> H+ + NADH + 2-Naphthaldehyde in the cytosol. (2-naphthyl)methanol:NAD+ oxidoreductase (EC 1.1.1.1), no gene assigned. KEGG R06927; MetaNetX MNXR110652.
- H+ + NADH + Chloral hydrate -> H2O + NAD + Trichloroethanol in the cytosol. Trichloroethanol:NAD+ oxidoreductase (EC 1.1.1.1), no gene assigned. KEGG R07105; MetaNetX MNXR110813.
- H+ + NADH + Aldophosphamide <-> NAD + Alcophosphamide in the cytosol. alcophosphamide:NAD+ oxidoreductase (EC 1.1.1.1), no gene assigned. KEGG R08281; MetaNetX MNXR111836.
- NAD + 2-Phenyl-1,3-propanediol monocarbamate <-> H+ + NADH + 3-Carbamoyl-2-phenylpropionaldehyde in the cytosol. 2-phenyl-1,3-propanediol monocarbamate:NAD+ oxidoreductase (EC 1.1.1.1), no gene assigned. KEGG R08306; MetaNetX MNXR111858.
- NAD + 4-Hydroxy-5-phenyltetrahydro-1,3-oxazin-2-one <-> H+ + NADH + 5-Phenyl-1,3-oxazinane-2,4-dione in the cytosol. 4-hydroxy-5-phenyltetrahydro-1,3-oxazin-2-one:NAD+ oxidoreductase (EC 1.1.1.1), no gene assigned. KEGG R08310; MetaNetX MNXR111862.
- NAD + trans-3-Chloro-2-propene-1-ol <-> H+ + NADH + 3-Chloroallyl aldehyde in the cytosol. trans-3-Chloro-2-propene-1-ol:NAD+ oxidoreductase (EC 1.1.1.1), no gene assigned. KEGG R05233; MetaNetX MNXR109409.
- NAD + cis-3-Chloro-2-propene-1-ol <-> H+ + NADH + cis-3-Chloroallyl aldehyde in the cytosol. cis-3-Chloro-2-propene-1-ol:NAD+ oxidoreductase (EC 1.1.1.1), no gene assigned. KEGG R05234; MetaNetX MNXR109410.